SRR9205864.asm1 (Gibbons-Lab/2021_microbiome_course_data): Purine and Pyrimidine Biosynthesis
Organism: an organism or community that the file does not name
28 reactions and 32 genes.
The model file names no subsystems; reactions are grouped by the subsystem or pathway that their identifiers have in BiGG, VMH, KEGG or MetaCyc, so a group may be only a fragment of its pathway.

1. Adenylosuccinate synthase (ADSS), EC 6.3.4.4
   L-Aspartate + GTP + IMP => N6-(1,2-Dicarboxyethyl)-AMP + GDP + 2 H+ + Phosphate  (cytosol)
   Genes: k141_3145_193 or k141_476_1

2. Adenylsuccinate lyase (ADSL1r), EC 4.3.2.2
   N6-(1,2-Dicarboxyethyl)-AMP <=> AMP + Fumarate  (cytosol)
   Genes: k141_16_13

3. Adenylosuccinate lyase (ADSL2r), EC 4.3.2.2
   (S)-2-[5-Amino-1-(5-phospho-D-ribosyl)imidazole-4-carboxamido]succinate <=> 5-Amino-1-(5-Phospho-D-ribosyl)imidazole-4-carboxamide + Fumarate  (cytosol)
   Genes: k141_16_13

4. Phosphoribosylaminoimidazolecarboxamide formyltransferase (AICART), EC 2.1.2.3
   10-Formyltetrahydrofolate + 5-Amino-1-(5-Phospho-D-ribosyl)imidazole-4-carboxamide <=> 5-Formamido-1-(5-phospho-D-ribosyl)imidazole-4-carboxamide + 5,6,7,8-Tetrahydrofolate  (cytosol)
   Genes: k141_16_79 or k141_333_52

5. IMP cyclohydrolase (IMPC), EC 2.1.2.3, 3.5.4.10
   H2O + IMP <=> 5-Formamido-1-(5-phospho-D-ribosyl)imidazole-4-carboxamide  (cytosol)
   Genes: k141_16_79 or k141_333_52

6. Phosphoribosylglycinamide formyltransferase (GARFT), EC 2.1.2.2
   10-Formyltetrahydrofolate + N1-(5-Phospho-D-ribosyl)glycinamide <=> N2-Formyl-N1-(5-phospho-D-ribosyl)glycinamide + H+ + 5,6,7,8-Tetrahydrofolate  (cytosol)
   Genes: k141_2757_386 or k141_3467_26 or k141_3691_225 or k141_3691_280

7. Phosphoribosylformylglycinamidine synthase (PRFGS), EC 6.3.5.3
   ATP + N2-Formyl-N1-(5-phospho-D-ribosyl)glycinamide + L-Glutamine + H2O => ADP + 2-(Formamido)-N1-(5-phospho-D-ribosyl)acetamidine + L-Glutamate + 2 H+ + Phosphate  (cytosol)
   Genes: k141_3467_463

8. Phosphoribosylaminoimidazole synthase (PRAIS), EC 6.3.3.1
   ATP + 2-(Formamido)-N1-(5-phospho-D-ribosyl)acetamidine => ADP + 5-amino-1-(5-phospho-D-ribosyl)imidazole + H+ + Phosphate  (cytosol)
   Genes: k141_3691_225

9. Phosphoribosylaminoimidazole carboxylase (AIRC2), EC 6.3.4.18
   5-amino-1-(5-phospho-D-ribosyl)imidazole + ATP + Bicarbonate => 5-phosphoribosyl-5-carboxyaminoimidazole + ADP + H+ + Phosphate  (cytosol)
   Genes: k141_2105_166 or k141_2757_386

10. Phosphoribosylaminoimidazole carboxylase (mutase rxn) (AIRC3), EC 5.4.99.18
   5-amino-1-(5-phospho-D-ribosyl)imidazole-4-carboxylate <=> 5-phosphoribosyl-5-carboxyaminoimidazole  (cytosol)
   Genes: k141_2105_166

11. Fumarate dependent DHORD (DHORDfum), EC 1.3.98.1
   (S)-Dihydroorotate + Fumarate => Orotate + Succinate  (cytosol)
   Genes: k141_1198_129 or k141_3467_45

12. Orotate phosphoribosyltransferase (ORPT), EC 2.4.2.10
   Orotidine 5'-phosphate + Diphosphate <=> Orotate + 5-Phospho-alpha-D-ribose 1-diphosphate  (cytosol)
   Genes: k141_3691_412

13. Glutamine phosphoribosyldiphosphate amidotransferase (GLUPRT), EC 2.4.2.14
   L-Glutamine + H2O + 5-Phospho-alpha-D-ribose 1-diphosphate => L-Glutamate + Diphosphate + 5-Phospho-beta-D-ribosylamine  (cytosol)
   Genes: k141_1373_8 or k141_3467_195

14. Phosphoribosylglycinamide synthase (PRAGSr), EC 6.3.4.13
   ATP + Glycine + 5-Phospho-beta-D-ribosylamine <=> ADP + N1-(5-Phospho-D-ribosyl)glycinamide + H+ + Phosphate  (cytosol)
   Genes: k141_3691_225

15. GAR transformylase-T (GART), EC 2.1.2.-
   ATP + Formate + N1-(5-Phospho-D-ribosyl)glycinamide => ADP + N2-Formyl-N1-(5-phospho-D-ribosyl)glycinamide + H+ + Phosphate  (cytosol)
   Genes: k141_2757_386 or k141_3691_280

16. Aspartate carbamoyltransferase (ASPCT), EC 2.1.3.2
   L-Aspartate + Carbamoyl phosphate => N-Carbamoyl-L-aspartate + H+ + Phosphate  (cytosol)
   Genes: k141_1198_98 or k141_3467_193

17. Dihydroorotase (DHORTS), EC 3.5.2.3
   (S)-Dihydroorotate + H2O <=> N-Carbamoyl-L-aspartate + H+  (cytosol)
   Genes: k141_2922_96 or k141_3467_193

18. CTP synthase (glutamine) (CTPS2), EC 6.3.4.2
   ATP + L-Glutamine + H2O + UTP => ADP + CTP + L-Glutamate + 2 H+ + Phosphate  (cytosol)
   Genes: k141_1198_84 or k141_2099_2

19. Dihydoorotic acid dehydrogenase (quinone8) (DHORD2)
   (S)-Dihydroorotate + Ubiquinone-8 => Orotate + Ubiquinol-8  (cytosol)
   Genes: k141_1198_128 or (k141_1198_128 and k141_1198_129)

20. Dihydroorotic acid (menaquinone-8) (DHORD5)
   (S)-Dihydroorotate + Menaquinone 8 => Menaquinol 8 + Orotate  (cytosol)
   Genes: k141_1198_128 and k141_1198_129

21. Dihydoorotic acid dehydrogenase  irreversible (DHORDi), EC 1.3.99.11
   (S)-Dihydroorotate + O2 => Hydrogen peroxide + Orotate  (cytosol)
   Genes: k141_1198_128 and k141_1198_129

22. IMP dehydrogenase (IMPD), EC 1.1.1.205
   H2O + IMP + NAD+ => H+ + NADH + Xanthosine 5'-phosphate  (cytosol)
   Genes: k141_2617_38 or k141_3074_43

23. GMP synthase (GMPS), EC 6.3.5.2
   ATP + Ammonium + Xanthosine 5'-phosphate => AMP + GMP + 2 H+ + Diphosphate  (cytosol)
   Genes: k141_374_15 or k141_374_16

24. Guanylate kinase  GMPdATP (GK2), EC 2.7.4.8
   DATP + GMP <=> DADP + GDP  (cytosol)
   Genes: k141_16_32

25. GMP synthase (GMPS2), EC 6.3.5.2
   ATP + L-Glutamine + H2O + Xanthosine 5'-phosphate => AMP + L-Glutamate + GMP + 2 H+ + Diphosphate  (cytosol)
   Genes: k141_374_15 or k141_374_16

26. Orotidine-5'-phosphate decarboxylase (OMPDC), EC 4.1.1.23
   H+ + Orotidine 5'-phosphate => CO2 + UMP  (cytosol)
   Genes: k141_3467_479

27. Phosphoribosylaminoimidazolesuccinocarboxamide synthase (PRASCSi), EC 6.3.2.6
   5-amino-1-(5-phospho-D-ribosyl)imidazole-4-carboxylate + L-Aspartate + ATP => (S)-2-[5-Amino-1-(5-phospho-D-ribosyl)imidazole-4-carboxamido]succinate + ADP + H+ + Phosphate  (cytosol)
   Genes: k141_2757_100

28. YUMP synthetase (YUMPS)
   Alpha-D-Ribose 5-phosphate + Uracil <=> H2O + Pseudouridine 5 phosphate  (cytosol)
   Genes: k141_3691_128 or (k141_16_14 and k141_882_10)

Genes: k141_16_13, k141_3145_193, k141_476_1, k141_16_79, k141_333_52, k141_2105_166, k141_2757_386, k141_1198_98, k141_3467_193, k141_1198_84, k141_2099_2, k141_1198_128, k141_1198_129, k141_3467_45, k141_2922_96, k141_3467_26, k141_3691_225, k141_3691_280, k141_16_32, k141_1373_8, k141_3467_195, k141_374_15, k141_374_16, k141_2617_38, k141_3074_43, k141_3467_479, k141_3691_412, k141_2757_100, k141_3467_463, k141_3691_128, k141_16_14, k141_882_10